One subsystem of SRR9206224.asm1 (Gibbons-Lab/2021_microbiome_course_data), a genome-scale metabolic model of an organism or community that the file does not name: 17 reactions and 17 genes.
The model file names no subsystems; reactions are grouped by the subsystem or pathway that their identifiers have in BiGG, VMH, KEGG or MetaCyc, so a group may be only a fragment of its pathway.

reaction | equation | compartment | EC | gene rule | PMID
3-sulfino-alanine transaminase (irreversible) | 3-Sulfino-L-alanine + 2-Oxoglutarate + H+ ⇌ 3-Sulfinopyruvate + L-Glutamate | cytosol | 2.6.1.1 | k141_10_7 or k141_43_136 | -
Alanyl aminopeptidase (cys-gly) | Cys Gly + H2O → L-Cysteine + Glycine | cytosol | 3.4.11.1, 3.4.11.2, 3.4.11.23, 3.4.13.-, 3.4.13.18 | k141_4_45 | -
Cysteine Desulfhydrase | L-Cysteine + H2O → Hydrogen sulfide + Ammonium + Pyruvate | cytosol | 4.4.1.1, 4.4.1.28, 4.4.1.8 | k141_19_222 or k141_25_209 or k141_25_22 or k141_25_223 | -
Cysteine synthase | O-Acetyl-L-serine + Hydrogen sulfide → Acetate + L-Cysteine + H+ | cytosol | 2.5.1.47, 2.5.1.65 | k141_25_223 or k141_25_224 or k141_42_75 | -
Cysteine desulfurase | L-Cysteine ⇌ L-Alanine + Sulfur | cytosol | - | k141_7_123 | -
Cysteine transaminase | 2-Oxoglutarate + L-Cysteine → L-Glutamate + Mercaptopyruvate | cytosol | 2.6.1.1, 2.6.1.3 | k141_10_7 or k141_43_136 | -
3-mercaptopyruvate sulfurtransferase | Hydrogen cyanide + Mercaptopyruvate → H+ + Pyruvate + Thiocyanate | cytosol | 2.8.1.2 | - | -
Cysteine synthase | O-Acetyl-L-serine + Hydrogen sulfide → Acetate + L-Cysteine + H+ | cytosol | 2.5.1.47, 2.5.1.65 | k141_25_224 | -
ASPA2 | 3-Sulfino-L-alanine + 2-Oxoglutarate + H+ → 3-Sulfinopyruvate + L-Glutamate | cytosol | - | k141_43_136 | -
Sulfate adenyltransferase | ATP + GTP + H2O + Sulfate → Adenosine 5'-phosphosulfate + GDP + Phosphate + Diphosphate | cytosol | 2.7.7.4 | k141_42_77 and k141_42_78 | -
Adenylyl-sulfate kinase | Adenosine 5'-phosphosulfate + ATP → ADP + H+ + 3'-Phosphoadenylyl sulfate | cytosol | 2.7.1.25 | k141_42_78 or (k141_42_77 and k141_42_78) | -
Phosphoadenylyl-sulfate reductase (thioredoxin) | 3'-Phosphoadenylyl sulfate + Reduced thioredoxin → 2 H+ + Adenosine 3',5'-bisphosphate + Sulfite + Oxidized thioredoxin | cytosol | 1.8.4.8 | k141_19_120 or k141_42_76 or (k141_19_120 and k141_42_76) | -
Sulfite reductase (NADPH2) | 5 H+ + 3 NADPH + Sulfite → 3 H2O + Hydrogen sulfide + 3 NADP+ | cytosol | 1.8.1.2 | k141_19_37 or k141_42_82 or (k141_19_37 and k141_42_82) | -
Serine O-acetyltransferase | Acetyl-CoA + L-Serine ⇌ O-Acetyl-L-serine + CoA | cytosol | 2.3.1.30 | k141_7_65 | -
Cysteine synthase  Thiosulfate | O-Acetyl-L-serine + Reduced thioredoxin + Thiosulfate → Acetate + L-Cysteine + H+ + Sulfite + Oxidized thioredoxin | cytosol | 2.5.1.47, 2.5.1.49, 4.2.99.8 | k141_25_223 or k141_25_224 | -
O-acetyl-L-serine sulfhydrylase | O-Acetyl-L-serine + Thiosulfate → Acetate + S-Sulfo-L-cysteine | cytosol | 2.5.1.47 | k141_19_222 or k141_25_224 | -
S-sulfo-L-cysteine sulfite lyase | 2 Reduced glutathione + S-Sulfo-L-cysteine → L-Cysteine + Oxidized glutathione + H+ + Sulfite | cytosol | - | - | -

Genes: k141_10_7, k141_43_136, k141_42_78, k141_42_77, k141_25_223, k141_25_224, k141_4_45, k141_19_222, k141_25_209, k141_25_22, k141_7_123, k141_42_75, k141_19_120, k141_42_76, k141_7_65, k141_19_37, k141_42_82

Subsystem: Cysteine Metabolism